Nitrogen metabolism in Gardnerella vaginalis
Subsystem of 2702.169 (emmamglass/Gardnerella_Pangenome), a genome-scale metabolic model of Gardnerella vaginalis. It holds 3 reactions and 5 genes.
The model file names no subsystems; reactions are grouped by the subsystem or pathway that their identifiers have in BiGG, VMH, KEGG or MetaCyc, so a group may be only a fragment of its pathway.
Gene identifiers with a prefix, such as gvg:HMPREF0421_20758, appear to be sequence matches in KEGG and can belong to other species.

reaction | equation | compartment | EC | gene rule | PMID
rxn01016_c: ATP:carbamate phosphotransferase | Carbamate + ATP <=> ADP + Carbamoylphosphate | cytosol | 2.7.2.2 | haxi:HAALTHF_04080n or gvg:HMPREF0421_20758 or gvh:HMPREF9231_0807 | -
rxn14028_c: ammonium-hydroxide:NADP+ oxidoreductase | Nitrite + 3 NADH + 4 H+ => NH4OH + H2O + 3 NAD | cytosol | 1.7.1.4 | mah:MEALZ_2286 | -
rxn06874_c: reduced ferredoxin:dinitrogen oxidoreductase (ATP-hydrolysing) | N2 + 8 Reducedferredoxin + 16 H2O + 16 ATP <=> 8 Oxidizedferredoxin + H2 + 16 ADP + 16 Phosphate + 2 NH3 + 6 H+ | cytosol | 1.18.6.1 | cyp:PCC8801_1785 | -

Genes: haxi:HAALTHF_04080n, gvg:HMPREF0421_20758, gvh:HMPREF9231_0807, mah:MEALZ_2286, cyp:PCC8801_1785